Holdemania filiformis VPI J1-31B-1, DSM 12042 (opencobra/cobratoolbox): Pentose and glucuronate interconversions
Organism: Holdemania filiformis
10 reactions and 12 genes.

1. altronate hydrolase (ALTRH), EC 4.2.1.7
   D-Altronate -> 2-Dehydro-3-deoxy-D-gluconate + Water  (cytosol)
   Genes: 545696.5.peg.1406

2. 2-dehydro-3-deoxygluconokinase (DDGLK), EC 2.7.1.178, 2.7.1.45
   2-Dehydro-3-deoxy-D-gluconate + ATP -> 2-Dehydro-3-deoxy-D-gluconate 6-phosphate + ADP + proton  (cytosol)
   Genes: 545696.5.peg.89

3. glucuronate isomerase (D-glucuronate) (GUI1), EC 5.3.1.12
   D-glucuronate <-> D-Fructuronate  (cytosol)
   Genes: 545696.5.peg.2676

4. Mannonate oxidoreductase (MANAO), EC 1.1.1.57
   D-Mannonate + Nicotinamide adenine dinucleotide <-> D-Fructuronate + proton + Nicotinamide adenine dinucleotide - reduced  (cytosol)
   Genes: 545696.5.peg.1584

5. glucuronate isomerase (D-galacturonate) (GUI2), EC 5.3.1.12
   D-Galacturonate <-> D-Tagaturonate  (cytosol)
   Genes: 545696.5.peg.2676

6. tagaturonate reductase (TAGURr), EC 1.1.1.58
   D-Altronate + Nicotinamide adenine dinucleotide <-> proton + Nicotinamide adenine dinucleotide - reduced + D-Tagaturonate  (cytosol)
   Genes: 545696.5.peg.1407

7. D-mannonate hydrolyase (MNNH), EC 4.2.1.8
   D-Mannonate -> 2-Dehydro-3-deoxy-D-gluconate + Water  (cytosol)
   Genes: 545696.5.peg.1583

8. L-ribulose-5-phosphate 3-epimerase (RB5PE)
   L-Ribulose 5-phosphate <-> L-Xylulose 5-phosphate  (cytosol)
   Genes: 545696.5.peg.1330

9. L-ribulose-phosphate 4-epimerase (RBP4E), EC 5.1.3.4
   L-Ribulose 5-phosphate <-> D-xylulose 5-phosphate(2-)  (cytosol)
   Genes: 545696.5.peg.645 and 545696.5.peg.650

10. UDPglucoseNAD+ oxidoreductase (UDPGDr)
   Water + 2 Nicotinamide adenine dinucleotide + UDPglucose <-> 3 proton + 2 Nicotinamide adenine dinucleotide - reduced + UDP-D-glucuronate  (cytosol)
   Genes: 545696.5.peg.1312 or 545696.5.peg.1629 or 545696.5.peg.2315